A KEGG organism pathway
Organism: Flavobacterium panici (Prokaryotes > Bacteria > Bacteroidota > Flavobacterium) (part 2 of 2)
Genes are placed on KEGG's reference pathway by orthology. The organism may not use every step.

Further reactions
- D-Glyceraldehyde 3-phosphate + Pyruvate <=> 1-Deoxy-D-xylulose 5-phosphate. Pyruvate + D-Glyceraldehyde 3-phosphate <=> 1-Deoxy-D-xylulose 5-phosphate + CO2 (R05636, EC 2.2.1.7). Catalysed by 1-deoxy-D-xylulose-5-phosphate synthase: NLJ00_08060.
- Anthraniloyl-CoA <=> 2-Methylquinolin-4-ol. Anthraniloyl-CoA + 2 Malonyl-CoA <=> 2-Methylquinolin-4-ol + 3 CO2 + 3 CoA (R12049, EC 2.3.1.-). Catalysed by acyl carrier protein: NLJ00_05850, NLJ00_05920, NLJ00_06150.
- Indoleglycerol phosphate <=> Indole. Indoleglycerol phosphate <=> Indole + D-Glyceraldehyde 3-phosphate (R02340, EC 4.2.1.20). Catalysed by tryptophan synthase alpha chain: trpA; tryptophan synthase beta chain: trpB.
- L-Methionine <=> S-Adenosyl-L-methionine. Orthophosphate + Diphosphate + S-Adenosyl-L-methionine <=> ATP + L-Methionine + H2O (R00177, EC 2.5.1.6). Catalysed by S-adenosylmethionine synthetase: metK (NLJ00_07865).
- O-Phospho-L-serine <=> N-[(2S)-2-Amino-2-carboxyethyl]-L-glutamate. O-Phospho-L-serine + L-Glutamate <=> N-[(2S)-2-Amino-2-carboxyethyl]-L-glutamate + Orthophosphate (R11705, EC 2.5.1.140). Catalysed by N-(2-amino-2-carboxyethyl)-L-glutamate synthase: sbnA (NLJ00_11300).
- Canthaxanthin <=> Phoenicoxanthin. Canthaxanthin + 2 Reduced ferredoxin + H+ + Oxygen <=> Phoenicoxanthin + 2 Oxidized ferredoxin + H2O (R07568, EC 1.14.15.24). Catalysed by beta-carotene 3-hydroxylase: NLJ00_00360.
- Phoenicoxanthin <=> Astaxanthin. Phoenicoxanthin + 2 Reduced ferredoxin + H+ + Oxygen <=> Astaxanthin + 2 Oxidized ferredoxin + H2O (R07572, EC 1.14.15.24). Catalysed by beta-carotene 3-hydroxylase: NLJ00_00360.
- L-Arogenate <=> L-Phenylalanine. L-Arogenate <=> L-Phenylalanine + H2O + CO2 (R00691, EC 4.2.1.51). Catalysed by prephenate dehydratase: NLJ00_02985.
- Cadaverine => N-Hydroxycadaverine. Cadaverine + FADH2 + Oxygen <=> N-Hydroxycadaverine + FAD + H2O (R13598, EC 1.14.13.-). Catalysed by putrescine/cadaverine/1,3-diaminopropane N-hydroxylase: NLJ00_19460.
- trans,trans-Farnesyl diphosphate <=> di-trans,poly-cis-Undecaprenyl diphosphate. trans,trans-Farnesyl diphosphate + 8 Isopentenyl diphosphate <=> di-trans,poly-cis-Undecaprenyl diphosphate + 8 Diphosphate (R06447, EC 2.5.1.31). Catalysed by undecaprenyl diphosphate synthase: NLJ00_08925.
- trans,trans-Farnesyl diphosphate <=> all-trans-Octaprenyl diphosphate. trans,trans-Farnesyl diphosphate + 5 Isopentenyl diphosphate <=> all-trans-Octaprenyl diphosphate + 5 Diphosphate (R09248, EC 2.5.1.90). Catalysed by octaprenyl-diphosphate synthase: NLJ00_09445.
- Acyl-carrier protein + Malonyl-CoA <=> Malonyl-[acyl-carrier protein]. Malonyl-CoA + Acyl-carrier protein <=> CoA + Malonyl-[acyl-carrier protein] (R01626, EC 2.3.1.39). Catalysed by [acyl-carrier-protein] S-malonyltransferase: fabD (NLJ00_09155).
- Acetyl-CoA <=> Malonyl-CoA. ATP + Acetyl-CoA + HCO3- <=> ADP + Orthophosphate + Malonyl-CoA (R00742, EC 6.4.1.2). Catalysed by acetyl-CoA carboxylase, biotin carboxylase subunit: accC (NLJ00_03525); acetyl-CoA carboxylase carboxyl transferase subunit alpha: NLJ00_00210; acetyl-CoA carboxylase carboxyl transferase subunit beta: accD (NLJ00_07740); acetyl-CoA carboxylase biotin carboxyl carrier protein: accB (NLJ00_03530).
- Acetaldehyde <=> Acetate. Acetaldehyde + NAD+ + H2O <=> Acetate + NADH + H+ (R00710, EC 1.2.1.3). Catalysed by aldehyde dehydrogenase (NAD+): NLJ00_23115.
- Acetate <=> Acetyl-CoA. ATP + Acetate + CoA <=> AMP + Diphosphate + Acetyl-CoA (R00235, EC 6.2.1.1). Catalysed by acetyl-CoA synthetase: acs (NLJ00_18405).
- Propanoyl-CoA + Acetyl-CoA <=> 2-Methylacetoacetyl-CoA. Propanoyl-CoA + Acetyl-CoA <=> CoA + 2-Methylacetoacetyl-CoA (R00927, EC 2.3.1.16). Catalysed by acetyl-CoA acyltransferase: NLJ00_23335.
- cis-beta-D-Glucosyl-2-hydroxycinnamate <=> cis-2-Hydroxycinnamate. cis-beta-D-Glucosyl-2-hydroxycinnamate + H2O <=> cis-2-Hydroxycinnamate + D-Glucose (R04998, EC 3.2.1.21). Catalysed by beta-glucosidase: NLJ00_04235, NLJ00_08280, NLJ00_11090, NLJ00_14525, NLJ00_14570, bglX (NLJ00_15330), NLJ00_15980, NLJ00_17070, NLJ00_21495, bglX (NLJ00_21515), bglX (NLJ00_24460); beta-glucosidase: NLJ00_23895.
- Malonyl-CoA <=> Dodecanoyl-[acyl-carrier protein]. Malonyl-CoA + Acetyl-CoA <=> Dodecanoyl-[acyl-carrier protein] (R11671). Catalysed by 3-oxoacyl-[acyl-carrier protein] reductase: NLJ00_00960, NLJ00_00970, NLJ00_02660, fabG (NLJ00_05930), NLJ00_17500, NLJ00_17765, fabG (NLJ00_18255), NLJ00_23990; [acyl-carrier-protein] S-malonyltransferase: fabD.
- L-Aspartate <=> Oxaloacetate. L-Aspartate + 2-Oxoglutarate <=> Oxaloacetate + L-Glutamate (R00355, EC 2.6.1.1). Catalysed by aspartate aminotransferase: NLJ00_09240, NLJ00_12215.
- Oxaloacetate <=> Phosphoenolpyruvate. ATP + Oxaloacetate <=> ADP + Phosphoenolpyruvate + CO2 (R00341, EC 4.1.1.49). Catalysed by phosphoenolpyruvate carboxykinase (ATP): pckA (NLJ00_07200).
- Pyruvate <=> Phosphoenolpyruvate. ATP + Pyruvate <=> ADP + Phosphoenolpyruvate (R00200, EC 2.7.1.40). Catalysed by pyruvate kinase: pyk (NLJ00_06170).
- Pyruvate <=> Acetyl-CoA. Pyruvate + CoA + NAD+ <=> Acetyl-CoA + CO2 + NADH + H+ (R00209, EC 1.2.1.104). Catalysed by pyruvate dehydrogenase E1 component subunit alpha: pdhA (NLJ00_08195); pyruvate dehydrogenase E1 component subunit beta: NLJ00_07805; dihydrolipoyl dehydrogenase: lpdA; pyruvate dehydrogenase E2 component (dihydrolipoyllysine-residue acetyltransferase): NLJ00_08190.
- L-Tyrosine <=> 3-(4-Hydroxyphenyl)pyruvate. L-Tyrosine + 2-Oxoglutarate <=> 3-(4-Hydroxyphenyl)pyruvate + L-Glutamate (R00734, EC 2.6.1.1, 2.6.1.9). Catalysed by aspartate aminotransferase: NLJ00_09240, NLJ00_12215; histidinol-phosphate aminotransferase: NLJ00_01390, hisC.
- all-trans-Neurosporene <=> beta-Zeacarotene (R04801, EC 5.5.1.19). Catalysed by lycopene beta-cyclase: NLJ00_05000.
- Dimethylallyl diphosphate <=> tRNA containing 6-isopentenyladenosine. Dimethylallyl diphosphate + tRNA adenine <=> Diphosphate + tRNA containing 6-isopentenyladenosine (R01122, EC 2.5.1.75). Catalysed by tRNA dimethylallyltransferase: miaA (NLJ00_15670).
- Menaquinone <=> Menaquinol. Menaquinone + H+ + NADH <=> Menaquinol + NAD+ (R02964, EC 1.6.5.2). Catalysed by NAD(P)H dehydrogenase (quinone): NLJ00_10450, NLJ00_19530, NLJ00_21815.
- Phylloquinol <=> Phylloquinone. Phylloquinone + NADH + H+ <=> Phylloquinol + NAD+ (R03816, EC 1.6.5.2). Catalysed by NAD(P)H dehydrogenase (quinone): NLJ00_10450, NLJ00_19530, NLJ00_21815.
- L-Valine <=> 3-Methyl-2-oxobutanoic acid. L-Valine + H2O + NAD+ <=> 3-Methyl-2-oxobutanoic acid + Ammonia + NADH + H+ (R01434, EC 1.4.1.9). Catalysed by leucine dehydrogenase: NLJ00_11910.
- L-Isoleucine <=> (S)-3-Methyl-2-oxopentanoic acid. L-Isoleucine + NAD+ + H2O <=> (S)-3-Methyl-2-oxopentanoic acid + Ammonia + NADH + H+ (R02196, EC 1.4.1.9). Catalysed by leucine dehydrogenase: NLJ00_11910.
- 2-Oxoglutarate <=> Succinyl-CoA. 2-Oxoglutarate + CoA + NAD+ <=> Succinyl-CoA + CO2 + NADH + H+ (R08549, EC 1.2.1.105). Catalysed by 2-oxoglutarate dehydrogenase E1 component: NLJ00_06660; dihydrolipoyl dehydrogenase: lpdA; 2-oxoglutarate dehydrogenase E2 component (dihydrolipoamide succinyltransferase): odhB (NLJ00_06655), NLJ00_24605.
- L-Glutamate <=> 2-Oxoglutarate. 2 L-Glutamate + NADP+ <=> L-Glutamine + 2-Oxoglutarate + NADPH + H+ (R00114, EC 1.4.1.13). Catalysed by glutamate synthase (NADPH) large chain: gltB (NLJ00_11715); glutamate synthase (NADPH) small chain: NLJ00_11710.
- L-Glutamate <=> L-Glutamyl 5-phosphate. ATP + L-Glutamate <=> ADP + L-Glutamyl 5-phosphate (R00239, EC 2.7.2.11). Catalysed by glutamate 5-kinase: proB (NLJ00_15795).
- N-Acetyl-L-glutamate <=> N-Acetyl-L-glutamate 5-phosphate. ATP + N-Acetyl-L-glutamate <=> ADP + N-Acetyl-L-glutamate 5-phosphate (R02649, EC 2.7.2.8). Catalysed by acetylglutamate kinase: argB (NLJ00_15810).
- Links L-2,4-Diaminobutanoate and 1,3-Diaminopropane. L-2,4-Diaminobutanoate <=> 1,3-Diaminopropane + CO2 (R07650, EC 4.1.1.86). Catalysed by L-2,4-diaminobutyrate decarboxylase: NLJ00_19465.
- Uroporphyrinogen I <=> Coproporphyrinogen I. Uroporphyrinogen I <=> Coproporphyrinogen I + 4 CO2 (R04972, EC 4.1.1.37). Catalysed by uroporphyrinogen decarboxylase: hemE.
- Protoporphyrin <=> Magnesium protoporphyrin. ATP + Protoporphyrin + Magnesium cation + H2O <=> ADP + Orthophosphate + Magnesium protoporphyrin + 2 H+ (R03877, EC 6.6.1.1). Catalysed by magnesium chelatase subunit I: NLJ00_21335.
- Heme <=> Heme O. Heme + H2O + trans,trans-Farnesyl diphosphate <=> Heme O + Diphosphate (R07411, EC 2.5.1.141). Catalysed by heme o synthase: cyoE (NLJ00_08765).
- Heme O <=> Heme A. Heme O + H2O + 2 Acceptor <=> Heme A + 2 Reduced acceptor (R07412, EC 1.17.99.9). Catalysed by heme a synthase: NLJ00_24150.
- 3-Phospho-D-glycerate <=> 3-Phospho-D-glyceroyl phosphate. ATP + 3-Phospho-D-glycerate <=> ADP + 3-Phospho-D-glyceroyl phosphate (R01512, EC 2.7.2.3). Catalysed by phosphoglycerate kinase: NLJ00_05240.
- 3-Phospho-D-glycerate <=> 3-Phosphonooxypyruvate. 3-Phospho-D-glycerate + NAD+ <=> 3-Phosphonooxypyruvate + NADH + H+ (R01513, EC 1.1.1.95). Catalysed by D-3-phosphoglycerate dehydrogenase / 2-oxoglutarate reductase: NLJ00_04625, NLJ00_13185.
- L-Serine <=> Pyruvate. L-Serine <=> Pyruvate + Ammonia (R00220, EC 4.3.1.17, 4.3.1.19). Catalysed by L-serine dehydratase: NLJ00_23095; threonine dehydratase: ilvA (NLJ00_10360).
- L-Serine <=> O-Phospho-L-serine. O-Phospho-L-serine + H2O <=> L-Serine + Orthophosphate (R00582, EC 3.1.3.3). Catalysed by phosphoserine phosphatase: serB (NLJ00_09045).
- O-Phospho-L-serine <=> 3-Phosphonooxypyruvate. O-Phospho-L-serine + 2-Oxoglutarate <=> 3-Phosphonooxypyruvate + L-Glutamate (R04173, EC 2.6.1.52). Catalysed by phosphoserine aminotransferase: serC (NLJ00_13190).
- L-Serine <=> L-Cysteine. L-Serine + Hydrogen sulfide <=> L-Cysteine + H2O (R00891, EC 4.2.1.22). Catalysed by cystathionine beta-synthase: NLJ00_10480, NLJ00_13670.
- L-Serine <=> L-Cystathionine. L-Serine + L-Homocysteine <=> L-Cystathionine + H2O (R01290, EC 4.2.1.22). Catalysed by cystathionine beta-synthase: NLJ00_10480, NLJ00_13670.
- L-Cystathionine <=> L-Homocysteine. L-Cystathionine + H2O <=> L-Homocysteine + Ammonia + Pyruvate (R01286, EC 4.4.1.13). Catalysed by cysteine-S-conjugate beta-lyase: NLJ00_03920.
- L-Homocysteine <=> L-Methionine. 5-Methyltetrahydrofolate + L-Homocysteine <=> Tetrahydrofolate + L-Methionine (R00946, EC 2.1.1.13). Catalysed by 5-methyltetrahydrofolate--homocysteine methyltransferase: NLJ00_07980, metH (NLJ00_07995).
- 2-(2'-Methylthio)ethylmalic acid <=> 3-(2'-Methylthio)ethylmalic acid (R08620, EC 4.2.1.170). Catalysed by 3-isopropylmalate/(R)-2-methylmalate dehydratase large subunit: leuC.
- 2-Oxo-5-methylthiopentanoic acid <=> Homomethionine. 2-Oxo-5-methylthiopentanoic acid + L-Amino acid <=> Homomethionine + 2-Oxo acid (R08622, EC 2.6.1.-). Catalysed by branched-chain amino acid aminotransferase: NLJ00_00755, NLJ00_23410.
- L-Homocysteine <=> L-Methionine. 5-Methyltetrahydropteroyltri-L-glutamate + L-Homocysteine <=> Tetrahydropteroyltri-L-glutamate + L-Methionine (R04405, EC 2.1.1.14). Catalysed by 5-methyltetrahydropteroyltriglutamate--homocysteine methyltransferase: metE (NLJ00_08040).
- 2-Phospho-D-glycerate <=> Phosphoenolpyruvate. 2-Phospho-D-glycerate <=> Phosphoenolpyruvate + H2O (R00658, EC 4.2.1.11). Catalysed by enolase 1/2/3: eno (NLJ00_02090).
- 2-Phospho-D-glycerate <=> 3-Phospho-D-glycerate (R01518, EC 5.4.2.12). Catalysed by 2,3-bisphosphoglycerate-independent phosphoglycerate mutase: gpmI (NLJ00_09320).
- Ammonia <=> L-Glutamine. L-Glutamine + H2O <=> L-Glutamate + Ammonia (R00256, EC 6.3.5.5). Catalysed by carbamoyl-phosphate synthase large subunit: carB; carbamoyl-phosphate synthase small subunit: carA.
- L-Proline <=> (S)-1-Pyrroline-5-carboxylate. L-Proline + NAD+ <=> (S)-1-Pyrroline-5-carboxylate + NADH + H+ (R01248, EC 1.5.1.2). Catalysed by pyrroline-5-carboxylate reductase: proC (NLJ00_04660).
- L-Proline <=> (S)-1-Pyrroline-5-carboxylate. L-Proline + NADP+ <=> (S)-1-Pyrroline-5-carboxylate + NADPH + H+ (R01251, EC 1.5.1.2). Catalysed by pyrroline-5-carboxylate reductase: proC.
- L-Proline <=> (S)-1-Pyrroline-5-carboxylate. L-Proline + Quinone <=> (S)-1-Pyrroline-5-carboxylate + Hydroquinone (R01253, EC 1.5.5.2). Catalysed by proline dehydrogenase: NLJ00_18725.
- Links D-Glyceraldehyde and D-Glycerate. D-Glyceraldehyde + NAD+ + H2O <=> D-Glycerate + NADH + H+ (R01752, EC 1.2.1.3). Catalysed by aldehyde dehydrogenase (NAD+): NLJ00_23115.
- CDP-diacylglycerol <=> Phosphatidylserine. CDP-diacylglycerol + L-Serine <=> CMP + Phosphatidylserine (R01800, EC 2.7.8.8). Catalysed by CDP-diacylglycerol---serine O-phosphatidyltransferase: NLJ00_01755.
- Phosphatidylserine <=> Phosphatidylethanolamine. Phosphatidylserine <=> Phosphatidylethanolamine + CO2 (R02055, EC 4.1.1.65). Catalysed by phosphatidylserine decarboxylase: NLJ00_13900.
- Phosphatidate <=> CDP-diacylglycerol. CTP + Phosphatidate <=> Diphosphate + CDP-diacylglycerol (R01799, EC 2.7.7.41). Catalysed by phosphatidate cytidylyltransferase: NLJ00_13905.
- Phosphatidate <=> 1-Acyl-sn-glycerol 3-phosphate. Phosphatidate + CoA <=> 1-Acyl-sn-glycerol 3-phosphate + Acyl-CoA (R02241, EC 2.3.1.51). Catalysed by 1-acyl-sn-glycerol-3-phosphate acyltransferase: NLJ00_05180, NLJ00_05340.
- 1,2-Diacyl-sn-glycerol <=> Phosphatidate. ATP + 1,2-Diacyl-sn-glycerol <=> ADP + Phosphatidate (R02240, EC 2.7.1.107). Catalysed by diacylglycerol kinase (ATP): NLJ00_11445.
- Phosphatidylcholine <=> (9Z,12Z,15Z)-Octadecatrienoic acid. Phosphatidylcholine + H2O <=> 1-Acyl-sn-glycero-3-phosphocholine + (9Z,12Z,15Z)-Octadecatrienoic acid (R07859, EC 3.1.1.4). Catalysed by phospholipase A1/A2: NLJ00_22215.
- Phosphatidylcholine <=> (9Z,12Z,15Z)-Octadecatrienoic acid. Phosphatidylcholine + H2O <=> 2-Acyl-sn-glycero-3-phosphocholine + (9Z,12Z,15Z)-Octadecatrienoic acid (R07860, EC 3.1.1.32). Catalysed by phospholipase A1/A2: NLJ00_22215.
- ADP <=> ATP. ATP + NDP <=> ADP + Nucleoside triphosphate (R00331, EC 2.7.4.6). Catalysed by nucleoside-diphosphate kinase: NLJ00_24530.
- L-Ornithine <=> L-Glutamate 5-semialdehyde. L-Ornithine + 2-Oxoglutarate <=> L-Glutamate 5-semialdehyde + L-Glutamate (R00667, EC 2.6.1.13). Catalysed by ornithine--oxo-acid transaminase: rocD (NLJ00_22785).
- L-Glutamate 5-semialdehyde <=> L-Glutamyl 5-phosphate. L-Glutamate 5-semialdehyde + Orthophosphate + NADP+ <=> L-Glutamyl 5-phosphate + NADPH + H+ (R03313, EC 1.2.1.41). Catalysed by glutamate-5-semialdehyde dehydrogenase: NLJ00_15790.
- N-Acetyl-L-glutamate 5-semialdehyde <=> N-Acetyl-L-glutamate 5-phosphate. N-Acetyl-L-glutamate 5-semialdehyde + Orthophosphate + NADP+ <=> N-Acetyl-L-glutamate 5-phosphate + NADPH + H+ (R03443, EC 1.2.1.38). Catalysed by N-acetyl-gamma-glutamyl-phosphate reductase: argC (NLJ00_15780).
- S-Adenosylmethioninamine + Putrescine <=> Spermidine. S-Adenosylmethioninamine + Putrescine <=> 5'-Methylthioadenosine + Spermidine (R01920, EC 2.5.1.16). Catalysed by spermidine synthase: NLJ00_18790.
- sn-Glycerol 3-phosphate <=> Glycerone phosphate. sn-Glycerol 3-phosphate + NAD+ <=> Glycerone phosphate + NADH + H+ (R00842, EC 1.1.1.94). Catalysed by glycerol-3-phosphate dehydrogenase (NAD(P)+): NLJ00_04195.
- sn-Glycerol 3-phosphate <=> Glycerone phosphate. sn-Glycerol 3-phosphate + NADP+ <=> Glycerone phosphate + NADPH + H+ (R00844, EC 1.1.1.94). Catalysed by glycerol-3-phosphate dehydrogenase (NAD(P)+): NLJ00_04195.
- sn-Glycerol 3-phosphate <=> Glycerone phosphate. sn-Glycerol 3-phosphate + FAD <=> Glycerone phosphate + FADH2 (R00848, EC 1.1.5.3). Catalysed by glycerol-3-phosphate dehydrogenase: NLJ00_24040.
- D-Ribulose 5-phosphate <=> D-Xylulose 5-phosphate (R01529, EC 5.1.3.1). Catalysed by ribulose-phosphate 3-epimerase: rpe (NLJ00_07530).
- 2-Polyprenyl-6-methoxy-1,4-benzoquinone <=> 2-Polyprenyl-3-methyl-6-methoxy-1,4-benzoquinone. 2-Polyprenyl-6-methoxy-1,4-benzoquinone + S-Adenosyl-L-methionine <=> 2-Polyprenyl-3-methyl-6-methoxy-1,4-benzoquinone + S-Adenosyl-L-homocysteine (R08774). Catalysed by demethylmenaquinone methyltransferase / 2-methoxy-6-polyprenyl-1,4-benzoquinol methylase: ubiE.
- D-Fructose 6-phosphate <=> D-Fructose 1,6-bisphosphate. ATP + D-Fructose 6-phosphate <=> ADP + D-Fructose 1,6-bisphosphate (R00756, EC 2.7.1.11). Catalysed by 6-phosphofructokinase 1: pfkA (NLJ00_22135).
- D-Fructose 1,6-bisphosphate <=> Glycerone phosphate + D-Glyceraldehyde 3-phosphate (R01068, EC 4.1.2.13). Catalysed by fructose-bisphosphate aldolase, class I: NLJ00_05125; fructose-bisphosphate aldolase, class II: fbaA (NLJ00_07745).
- D-Glyceraldehyde 3-phosphate <=> Glycerone phosphate (R01015, EC 5.3.1.1). Catalysed by triosephosphate isomerase (TIM): tpiA (NLJ00_15415).
- D-Glyceraldehyde 3-phosphate <=> 3-Phospho-D-glyceroyl phosphate. D-Glyceraldehyde 3-phosphate + Orthophosphate + NAD+ <=> 3-Phospho-D-glyceroyl phosphate + NADH + H+ (R01061, EC 1.2.1.12). Catalysed by glyceraldehyde 3-phosphate dehydrogenase (phosphorylating): NLJ00_00090, gap (NLJ00_01450), gap (NLJ00_22130).
- D-Glyceraldehyde 3-phosphate + D-Fructose 6-phosphate <=> D-Erythrose 4-phosphate + D-Xylulose 5-phosphate. D-Fructose 6-phosphate + D-Glyceraldehyde 3-phosphate <=> D-Erythrose 4-phosphate + D-Xylulose 5-phosphate (R01067, EC 2.2.1.1). Catalysed by transketolase: NLJ00_00240, NLJ00_00245.
- D-Glyceraldehyde 3-phosphate + Sedoheptulose 7-phosphate <=> D-Xylulose 5-phosphate + D-Ribose 5-phosphate. Sedoheptulose 7-phosphate + D-Glyceraldehyde 3-phosphate <=> D-Ribose 5-phosphate + D-Xylulose 5-phosphate (R01641, EC 2.2.1.1). Catalysed by transketolase: NLJ00_00240, NLJ00_00245.
- D-Ribose 5-phosphate <=> 5-Phospho-alpha-D-ribose 1-diphosphate. ATP + D-Ribose 5-phosphate <=> AMP + 5-Phospho-alpha-D-ribose 1-diphosphate (R01049, EC 2.7.6.1). Catalysed by ribose-phosphate pyrophosphokinase: prs (NLJ00_04160), NLJ00_06080.
- D-Ribose 5-phosphate <=> D-Ribulose 5-phosphate (R01056, EC 5.3.1.6). Catalysed by ribose 5-phosphate isomerase B: rpiB (NLJ00_05490).
- D-Glyceraldehyde 3-phosphate + Sedoheptulose 7-phosphate <=> D-Erythrose 4-phosphate + D-Fructose 6-phosphate. Sedoheptulose 7-phosphate + D-Glyceraldehyde 3-phosphate <=> D-Erythrose 4-phosphate + D-Fructose 6-phosphate (R08575, EC 2.2.1.2). Catalysed by transaldolase: fsa (NLJ00_10930), fsa (NLJ00_22010).
- D-Fructose 6-phosphate <=> D-Fructose 1,6-bisphosphate. D-Fructose 1,6-bisphosphate + H2O <=> D-Fructose 6-phosphate + Orthophosphate (R00762, EC 3.1.3.11). Catalysed by fructose-1,6-bisphosphatase I: fbp (NLJ00_03060).
- 2-Oxoadipate <=> Glutaryl-CoA. 2-Oxoadipate + CoA + NAD+ <=> Glutaryl-CoA + CO2 + NADH + H+ (R01933, EC 1.2.1.-). Catalysed by dihydrolipoyl dehydrogenase: lpdA; 2-oxoglutarate dehydrogenase E2 component (dihydrolipoamide succinyltransferase): odhB, NLJ00_24605.
- Glutaryl-CoA <=> Crotonoyl-CoA. Glutaryl-CoA + Electron-transferring flavoprotein <=> Crotonoyl-CoA + Reduced electron-transferring flavoprotein + CO2 (R02488, EC 1.3.8.6). Catalysed by glutaryl-CoA dehydrogenase: NLJ00_06815.
- Indole <=> L-Tryptophan. L-Serine + Indole <=> L-Tryptophan + H2O (R00674, EC 4.2.1.20). Catalysed by tryptophan synthase alpha chain: trpA; tryptophan synthase beta chain: trpB.
- L-Arginine <=> Urea + L-Ornithine. L-Arginine + H2O <=> L-Ornithine + Urea (R00551, EC 3.5.3.1). Catalysed by arginase: NLJ00_22945.
- L-Arginine <=> Agmatine. L-Arginine <=> Agmatine + CO2 (R00566, EC 4.1.1.19). Catalysed by arginine decarboxylase: NLJ00_18740.
- Agmatine <=> N-Carbamoylputrescine. Agmatine + H2O <=> N-Carbamoylputrescine + Ammonia (R01416, EC 3.5.3.12). Catalysed by agmatine deiminase: NLJ00_15875.
- Prephenate <=> 3-(4-Hydroxyphenyl)pyruvate. Prephenate + NAD+ <=> 3-(4-Hydroxyphenyl)pyruvate + CO2 + NADH + H+ (R01728, EC 1.3.1.12). Catalysed by prephenate dehydrogenase: NLJ00_02975.
- Isocitrate <=> Oxalosuccinate. Isocitrate + NADP+ <=> Oxalosuccinate + NADPH + H+ (R01899, EC 1.1.1.42). Catalysed by isocitrate dehydrogenase: NLJ00_11805.
- Oxalosuccinate <=> 2-Oxoglutarate. Oxalosuccinate <=> 2-Oxoglutarate + CO2 (R00268, EC 1.1.1.42). Catalysed by isocitrate dehydrogenase: NLJ00_11805.
- (S)-Malate <=> Oxaloacetate. (S)-Malate + Quinone <=> Oxaloacetate + Hydroquinone (R00361, EC 1.1.5.4). Catalysed by malate dehydrogenase (quinone): NLJ00_13510.
- (S)-Malate <=> Fumarate. (S)-Malate <=> Fumarate + H2O (R01082, EC 4.2.1.2). Catalysed by fumarate hydratase, class I: NLJ00_04880; fumarate hydratase, class II: fumC (NLJ00_23490).
- D-Glucose 1-phosphate <=> alpha-D-Glucose 6-phosphate (R00959, EC 5.4.2.2). Catalysed by phosphoglucomutase: NLJ00_00615.
- alpha-D-Glucose 6-phosphate <=> beta-D-Glucose 6-phosphate (R02739, EC 5.3.1.9). Catalysed by glucose-6-phosphate isomerase: pgi (NLJ00_04075).
- beta-D-Glucose 6-phosphate <=> D-Glucono-1,5-lactone 6-phosphate. beta-D-Glucose 6-phosphate + NADP+ <=> D-Glucono-1,5-lactone 6-phosphate + NADPH + H+ (R02736, EC 1.1.1.363, 1.1.1.49). Catalysed by glucose-6-phosphate 1-dehydrogenase: zwf (NLJ00_23575).
- D-Glucono-1,5-lactone 6-phosphate <=> 6-Phospho-D-gluconate. D-Glucono-1,5-lactone 6-phosphate + H2O <=> 6-Phospho-D-gluconate (R02035, EC 3.1.1.31). Catalysed by 6-phosphogluconolactonase: pgl (NLJ00_23580); 6-phosphogluconolactonase: NLJ00_13140.
- 6-Phospho-D-gluconate <=> D-Ribulose 5-phosphate. 6-Phospho-D-gluconate + NADP+ <=> D-Ribulose 5-phosphate + CO2 + NADPH + H+ (R01528, EC 1.1.1.44). Catalysed by 6-phosphogluconate dehydrogenase: gndA (NLJ00_23570).
- 6-Phospho-D-gluconate <=> D-Ribulose 5-phosphate. 6-Phospho-D-gluconate + NAD+ <=> D-Ribulose 5-phosphate + CO2 + NADH + H+ (R10221, EC 1.1.1.343). Catalysed by 6-phosphogluconate dehydrogenase: gndA.
- beta-D-Glucose 6-phosphate <=> D-Glucono-1,5-lactone 6-phosphate. beta-D-Glucose 6-phosphate + NAD+ <=> D-Glucono-1,5-lactone 6-phosphate + NADH + H+ (R10907, EC 1.1.1.363). Catalysed by glucose-6-phosphate 1-dehydrogenase: zwf.
- alpha-D-Glucose 6-phosphate <=> beta-D-Fructose 6-phosphate (R02740, EC 5.3.1.9). Catalysed by glucose-6-phosphate isomerase: pgi.
- alpha-D-Glucose 6-phosphate <=> D-Fructose 6-phosphate (R13199, EC 5.3.1.9). Catalysed by glucose-6-phosphate isomerase: pgi.
- D-Glucose 1-phosphate <=> D-Glucose 6-phosphate (R08639, EC 5.4.2.2). Catalysed by phosphoglucomutase: NLJ00_00615.
- D-Glucono-1,5-lactone <=> D-Gluconic acid. D-Glucono-1,5-lactone + H2O <=> D-Gluconic acid (R01519, EC 3.1.1.17). Catalysed by gluconolactonase: NLJ00_21150.
- D-Gluconic acid <=> 6-Phospho-D-gluconate. ATP + D-Gluconic acid <=> ADP + 6-Phospho-D-gluconate (R01737, EC 2.7.1.12). Catalysed by gluconokinase: NLJ00_21145.
- D-Glucose 6-phosphate <=> D-Fructose 6-phosphate (R00771, EC 5.3.1.9). Catalysed by glucose-6-phosphate isomerase: pgi.
- 1D-myo-Inositol 3-phosphate <=> myo-Inositol. 1D-myo-Inositol 3-phosphate + H2O <=> myo-Inositol + Orthophosphate (R01187, EC 3.1.3.25). Catalysed by myo-inositol-1(or 4)-monophosphatase: NLJ00_21455.
- Starch <=> Maltose + Dextrin. Starch <=> Dextrin + Maltose (R02112, EC 3.2.1.1). Catalysed by alpha-amylase: NLJ00_07345, NLJ00_10610.
- Maltodextrin <=> Maltose. Maltodextrin + H2O <=> Maltose (R11262, EC 3.2.1.1). Catalysed by alpha-amylase: NLJ00_07345, NLJ00_10610.
- alpha,alpha-Trehalose <=> D-Glucose. alpha,alpha-Trehalose + H2O <=> 2 D-Glucose (R00010, EC 3.2.1.28). Catalysed by alpha,alpha-trehalase: NLJ00_06690.
- Succinate <=> Succinyl-CoA. ATP + Succinate + CoA <=> ADP + Orthophosphate + Succinyl-CoA (R00405, EC 6.2.1.5). Catalysed by succinyl-CoA synthetase alpha subunit: sucD (NLJ00_18190); succinyl-CoA synthetase beta subunit: sucC (NLJ00_11720).
- Succinate <=> Fumarate. Quinone + Succinate <=> Hydroquinone + Fumarate (R02164, EC 1.3.5.1). Catalysed by succinate dehydrogenase flavoprotein subunit: NLJ00_03765; succinate dehydrogenase iron-sulfur subunit: NLJ00_03760; succinate dehydrogenase cytochrome b subunit: NLJ00_03770.
- L-Threonine <=> Glycine. L-Threonine <=> Glycine + Acetaldehyde (R00751, EC 4.1.2.48). Catalysed by threonine aldolase: NLJ00_13655.
- L-Threonine <=> 2-Oxobutanoate. L-Threonine <=> 2-Oxobutanoate + Ammonia (R00996, EC 4.3.1.19). Catalysed by threonine dehydratase: ilvA.
- Links Echinenone and 3'-Hydroxyechinenone. Echinenone + 2 Reduced ferredoxin + H+ + Oxygen <=> 3'-Hydroxyechinenone + 2 Oxidized ferredoxin + H2O (R07561, EC 1.14.15.24). Catalysed by beta-carotene 3-hydroxylase: NLJ00_00360.
- Links 3'-Hydroxyechinenone and Adonixanthin. 3'-Hydroxyechinenone + 2 Reduced ferredoxin + H+ + Oxygen <=> Adonixanthin + 2 Oxidized ferredoxin + H2O (R07569, EC 1.14.15.24). Catalysed by beta-carotene 3-hydroxylase: NLJ00_00360.
- Echinenone <=> 3-Hydroxyechinenone. Echinenone + 2 Reduced ferredoxin + H+ + Oxygen <=> 3-Hydroxyechinenone + 2 Oxidized ferredoxin + H2O (R07562, EC 1.14.15.24). Catalysed by beta-carotene 3-hydroxylase: NLJ00_00360.
- 3-Hydroxyechinenone <=> Adonixanthin. 3-Hydroxyechinenone + 2 Reduced ferredoxin + H+ + Oxygen <=> Adonixanthin + 2 Oxidized ferredoxin + H2O (R07570, EC 1.14.15.24). Catalysed by beta-carotene 3-hydroxylase: NLJ00_00360.
- Penicillin <=> 6-Aminopenicillanate. Penicillin + H2O <=> Carboxylate + 6-Aminopenicillanate (R02170, EC 3.5.1.11). Catalysed by penicillin G amidase: NLJ00_02895.
- Fe-coproporphyrin III <=> Coproporphyrin III. Fe-coproporphyrin III + 2 H+ <=> Coproporphyrin III + Fe2+ (R11329, EC 4.99.1.9). Catalysed by protoporphyrin/coproporphyrin ferrochelatase: hemH.
- Aminofructose 6-phosphate <=> Iminoerythrose 4-phosphate. Aminofructose 6-phosphate + D-Ribose 5-phosphate <=> Iminoerythrose 4-phosphate + Sedoheptulose 7-phosphate (R06590, EC 2.2.1.1). Catalysed by transketolase: NLJ00_00240, NLJ00_00245.
- AMP <=> ADP. ATP + AMP <=> 2 ADP (R00127, EC 2.7.4.3). Catalysed by adenylate kinase: NLJ00_02350.
- IMP <=> 1-(5'-Phosphoribosyl)-5-formamido-4-imidazolecarboxamide. IMP + H2O <=> 1-(5'-Phosphoribosyl)-5-formamido-4-imidazolecarboxamide (R01127, EC 3.5.4.10). Catalysed by phosphoribosylaminoimidazolecarboxamide formyltransferase / IMP cyclohydrolase: purH (NLJ00_07710).
- IMP <=> Xanthosine 5'-phosphate. IMP + NAD+ + H2O <=> Xanthosine 5'-phosphate + NADH + H+ (R01130, EC 1.1.1.205). Catalysed by IMP dehydrogenase: guaB (NLJ00_11985).
- Xanthosine 5'-phosphate <=> Xanthine. Xanthosine 5'-phosphate + Diphosphate <=> Xanthine + 5-Phospho-alpha-D-ribose 1-diphosphate (R02142, EC 2.4.2.8). Catalysed by hypoxanthine phosphoribosyltransferase: hpt (NLJ00_02355).
- Xanthosine 5'-phosphate <=> Xanthosine. Xanthosine 5'-phosphate + H2O <=> Xanthosine + Orthophosphate (R02719, EC 3.1.3.5). Catalysed by 5'-nucleotidase: NLJ00_15575; 5'/3'-nucleotidase: surE (NLJ00_07515).
- L-Asparagine <=> L-Aspartate. L-Asparagine + H2O <=> L-Aspartate + Ammonia (R00485, EC 3.5.1.1). Catalysed by L-asparaginase: NLJ00_06775.
- Sulfate <=> Adenylyl sulfate. ATP + Sulfate <=> Diphosphate + Adenylyl sulfate (R00529, EC 2.7.7.4). Catalysed by sulfate adenylyltransferase subunit 1: NLJ00_07945; sulfate adenylyltransferase subunit 2: NLJ00_07940.
- L-Asparagine <=> L-Aspartate. ATP + L-Aspartate + L-Glutamine + H2O <=> AMP + Diphosphate + L-Asparagine + L-Glutamate (R00578, EC 6.3.5.4). Catalysed by asparagine synthase (glutamine-hydrolysing): asnB (NLJ00_12160), asnB (NLJ00_12165).
- N-Acetylornithine <=> L-Ornithine. N-Acetylornithine + H2O <=> Acetate + L-Ornithine (R00669, EC 3.5.1.16). Catalysed by acetylornithine deacetylase: NLJ00_15815.
- Ethanol <=> Acetaldehyde. Ethanol + NADP+ <=> Acetaldehyde + NADPH + H+ (R00746, EC 1.1.1.2). Catalysed by alcohol dehydrogenase (NADP+): NLJ00_16060, NLJ00_20860.
- 5-Phosphoribosylamine <=> 5-Phospho-alpha-D-ribose 1-diphosphate. 5-Phosphoribosylamine + Diphosphate + L-Glutamate <=> L-Glutamine + 5-Phospho-alpha-D-ribose 1-diphosphate + H2O (R01072, EC 2.4.2.14). Catalysed by amidophosphoribosyltransferase: NLJ00_06105.
- L-Leucine <=> 4-Methyl-2-oxopentanoate. L-Leucine + H2O + NAD+ <=> 4-Methyl-2-oxopentanoate + Ammonia + NADH + H+ (R01088, EC 1.4.1.9). Catalysed by leucine dehydrogenase: NLJ00_11910.
- L-Leucine <=> 4-Methyl-2-oxopentanoate. L-Leucine + 2-Oxoglutarate <=> 4-Methyl-2-oxopentanoate + L-Glutamate (R01090, EC 2.6.1.42). Catalysed by branched-chain amino acid aminotransferase: NLJ00_00755, NLJ00_23410.
- Butanoyl-CoA <=> Crotonoyl-CoA. Butanoyl-CoA + NAD+ <=> Crotonoyl-CoA + NADH + H+ (R01171, EC 1.3.1.44). Catalysed by enoyl-[acyl-carrier protein] reductase / trans-2-enoyl-CoA reductase (NAD+): NLJ00_15620.
- Butanoyl-CoA <=> Crotonoyl-CoA. Butanoyl-CoA + FAD <=> FADH2 + Crotonoyl-CoA (R01175, EC 1.3.3.6). Catalysed by acyl-CoA oxidase: NLJ00_15965.
- alpha-D-Glucose <=> beta-D-Glucose (R01602, EC 5.1.3.3). Catalysed by aldose 1-epimerase: NLJ00_00880, NLJ00_05985, NLJ00_06055, NLJ00_11005.
- N-Acetylornithine <=> N-Acetyl-L-glutamate 5-semialdehyde. N-Acetylornithine + 2-Oxoglutarate <=> N-Acetyl-L-glutamate 5-semialdehyde + L-Glutamate (R02283, EC 2.6.1.11). Catalysed by acetylornithine/N-succinyldiaminopimelate aminotransferase: NLJ00_13840, NLJ00_15785.
- Bilirubin beta-diglucuronide <=> D-Urobilinogen. Bilirubin beta-diglucuronide + 2 H2O + 3 Reduced acceptor <=> D-Urobilinogen + 2 D-Glucuronate + 3 Acceptor (R04979, EC 3.2.1.31). Catalysed by beta-glucuronidase: NLJ00_11250, NLJ00_20700.
- Prunasin <=> Mandelonitrile. Prunasin + H2O <=> Mandelonitrile + D-Glucose (R02558, EC 3.2.1.21). Catalysed by beta-glucosidase: NLJ00_04235, NLJ00_08280, NLJ00_11090, NLJ00_14525, NLJ00_14570, bglX, NLJ00_15980, NLJ00_17070, NLJ00_21495; beta-glucosidase: NLJ00_23895.
- Prunasin <=> Amygdalin. Prunasin + D-Glucose <=> Amygdalin + H2O (R02985, EC 3.2.1.21). Catalysed by beta-glucosidase: NLJ00_04235, NLJ00_08280, NLJ00_11090, NLJ00_14525, NLJ00_14570, bglX, NLJ00_15980, NLJ00_17070, NLJ00_21495; beta-glucosidase: NLJ00_23895.
- (S)-3-Hydroxybutanoyl-CoA <=> Crotonoyl-CoA. (S)-3-Hydroxybutanoyl-CoA <=> Crotonoyl-CoA + H2O (R03026, EC 4.2.1.150). Catalysed by short-chain-enoyl-CoA hydratase: NLJ00_05045.
- 5-Phosphoribosylamine <=> 5'-Phosphoribosylglycinamide. ATP + 5-Phosphoribosylamine + Glycine <=> ADP + Orthophosphate + 5'-Phosphoribosylglycinamide (R04144, EC 6.3.4.13). Catalysed by phosphoribosylamine---glycine ligase: purD (NLJ00_05585).
- 5'-Phosphoribosylglycinamide <=> 5'-Phosphoribosyl-N-formylglycinamide. 10-Formyltetrahydrofolate + 5'-Phosphoribosylglycinamide <=> Tetrahydrofolate + 5'-Phosphoribosyl-N-formylglycinamide (R04325, EC 2.1.2.2). Catalysed by phosphoribosylglycinamide formyltransferase 1: purN (NLJ00_06145).
- 5'-Phosphoribosyl-N-formylglycinamide <=> 2-(Formamido)-N1-(5'-phosphoribosyl)acetamidine. ATP + 5'-Phosphoribosyl-N-formylglycinamide + L-Glutamine + H2O <=> ADP + Orthophosphate + 2-(Formamido)-N1-(5'-phosphoribosyl)acetamidine + L-Glutamate (R04463, EC 6.3.5.3). Catalysed by phosphoribosylformylglycinamidine synthase: purL (NLJ00_23175).
- 2-(Formamido)-N1-(5'-phosphoribosyl)acetamidine <=> Aminoimidazole ribotide. ATP + 2-(Formamido)-N1-(5'-phosphoribosyl)acetamidine <=> ADP + Orthophosphate + Aminoimidazole ribotide (R04208, EC 6.3.3.1). Catalysed by phosphoribosylformylglycinamidine cyclo-ligase: NLJ00_12630.
- Aminoimidazole ribotide <=> 5-Carboxyamino-1-(5-phospho-D-ribosyl)imidazole. ATP + Aminoimidazole ribotide + HCO3- <=> ADP + Orthophosphate + 5-Carboxyamino-1-(5-phospho-D-ribosyl)imidazole (R07404, EC 6.3.4.18). Catalysed by 5-(carboxyamino)imidazole ribonucleotide synthase: NLJ00_02375.
- 5-Carboxyamino-1-(5-phospho-D-ribosyl)imidazole <=> 1-(5-Phospho-D-ribosyl)-5-amino-4-imidazolecarboxylate (R07405, EC 5.4.99.18). Catalysed by 5-(carboxyamino)imidazole ribonucleotide mutase: purE (NLJ00_02380).
- 1-(5-Phospho-D-ribosyl)-5-amino-4-imidazolecarboxylate <=> 1-(5'-Phosphoribosyl)-5-amino-4-(N-succinocarboxamide)-imidazole. ATP + 1-(5-Phospho-D-ribosyl)-5-amino-4-imidazolecarboxylate + L-Aspartate <=> ADP + Orthophosphate + 1-(5'-Phosphoribosyl)-5-amino-4-(N-succinocarboxamide)-imidazole (R04591, EC 6.3.2.6). Catalysed by phosphoribosylaminoimidazole-succinocarboxamide synthase: NLJ00_19290.
- 1-(5'-Phosphoribosyl)-5-amino-4-(N-succinocarboxamide)-imidazole <=> 1-(5'-Phosphoribosyl)-5-amino-4-imidazolecarboxamide. 1-(5'-Phosphoribosyl)-5-amino-4-(N-succinocarboxamide)-imidazole <=> Fumarate + 1-(5'-Phosphoribosyl)-5-amino-4-imidazolecarboxamide (R04559, EC 4.3.2.2). Catalysed by adenylosuccinate lyase: purB (NLJ00_24755).
- 1-(5'-Phosphoribosyl)-5-amino-4-imidazolecarboxamide <=> 1-(5'-Phosphoribosyl)-5-formamido-4-imidazolecarboxamide. 10-Formyltetrahydrofolate + 1-(5'-Phosphoribosyl)-5-amino-4-imidazolecarboxamide <=> Tetrahydrofolate + 1-(5'-Phosphoribosyl)-5-formamido-4-imidazolecarboxamide (R04560, EC 2.1.2.3). Catalysed by phosphoribosylaminoimidazolecarboxamide formyltransferase / IMP cyclohydrolase: purH.
- 5'-Phosphoribosylglycinamide <=> 5'-Phosphoribosyl-N-formylglycinamide. Formate + ATP + 5'-Phosphoribosylglycinamide <=> ADP + Orthophosphate + 5'-Phosphoribosyl-N-formylglycinamide (R06974, EC 6.3.1.21). Catalysed by phosphoribosylglycinamide formyltransferase 2: purT (NLJ00_09210).
- 2-Octaprenyl-6-methoxy-1,4-benzoquinone <=> 2-Octaprenyl-3-methyl-6-methoxy-1,4-benzoquinone. 2-Octaprenyl-6-methoxy-1,4-benzoquinone + S-Adenosyl-L-methionine <=> 2-Octaprenyl-3-methyl-6-methoxy-1,4-benzoquinone + S-Adenosyl-L-homocysteine (R04990). Catalysed by demethylmenaquinone methyltransferase / 2-methoxy-6-polyprenyl-1,4-benzoquinol methylase: ubiE.
- D-Fructose <=> D-Fructose 6-phosphate. ATP + D-Fructose <=> ADP + D-Fructose 6-phosphate (R00760, EC 2.7.1.4). Catalysed by fructokinase: NLJ00_17580.
- UDP-glucose <=> Sucrose 6'-phosphate. UDP-glucose + D-Fructose 6-phosphate <=> UDP + Sucrose 6'-phosphate (R00766, EC 2.4.1.14). Catalysed by sucrose-phosphate synthase: NLJ00_14915, NLJ00_19630.
- Sucrose <=> D-Fructose. Sucrose + H2O <=> D-Fructose + D-Glucose (R00801, EC 3.2.1.20, 3.2.1.26). Catalysed by alpha-glucosidase: NLJ00_00875, NLJ00_04245, NLJ00_14555, NLJ00_17055, NLJ00_17090, NLJ00_19160, NLJ00_21280; beta-fructofuranosidase: NLJ00_19625.
- (S)-3-Methyl-2-oxopentanoic acid + Enzyme N6-(lipoyl)lysine <=> [Dihydrolipoyllysine-residue (2-methylpropanoyl)transferase] S-(2-methylbutanoyl)dihydrolipoyllysine + CO2 (R04225, EC 1.2.4.4). Catalysed by 2-oxoisovalerate dehydrogenase E1 component: NLJ00_18565.
- Prephytoene diphosphate <=> all-trans-Phytoene + Diphosphate (R07270, EC 2.5.1.32). Catalysed by 15-cis-phytoene synthase: NLJ00_00355.
- Enzyme N6-(dihydrolipoyl)lysine + NAD+ <=> Enzyme N6-(lipoyl)lysine + NADH + H+ (R07618, EC 1.8.1.4). Catalysed by dihydrolipoyl dehydrogenase: lpdA.

Other genes on the map
- NLJ00_15860: carbon-nitrogen hydrolase [K12251; EC 3.5.1.53]

Name of this pathway: Biosynthesis of secondary metabolites - Flavobacterium panici
KEGG pathway fpb01110

Modules complete in this genome
- Lysine biosynthesis, DAP aminotransferase pathway, aspartate => lysine (M00527)
- Valine/isoleucine biosynthesis, pyruvate => valine / 2-oxobutanoate => isoleucine (M00019)
- Cysteine biosynthesis, serine => cysteine (M00021)
- Tryptophan biosynthesis, chorismate => tryptophan (M00023)
- C10-C20 isoprenoid biosynthesis, bacteria (M00364)
- Histidine biosynthesis, PRPP => histidine (M00026)
- Glyoxylate cycle (M00012)
- Pantothenate biosynthesis, valine/L-aspartate => pantothenate (M00119)
- Threonine biosynthesis, aspartate => homoserine => threonine (M00018)
- Heme biosynthesis, plants and bacteria, glutamate => heme (M00121)
- Lycopene biosynthesis, geranylgeranyl-PP => lycopene (M00097)
- Leucine biosynthesis, 2-oxoisovalerate => 2-oxoisocaproate (M00432)
- dTDP-L-Rha biosynthesis, Glc-1P => dTDP-L-Rha (M00793)
- Zeaxanthin biosynthesis, lycopene => beta-carotene => zeaxanthin (M01045)
